blankName (saracardoso/Metabolic_Models): Artificial reactions
Organism: Homo sapiens
9 reactions.

- NADP+ [cytosol] + NADPH [nucleus] <=> NADP+ [nucleus] + NADPH [cytosol]. MAR09725, no gene assigned.
- (1aalpha,2beta,3alpha,11calpha)-1a,2,3,11c-tetrahydro-6,11-dimethylbenzo[6,7]phenanthro[3,4-b]oxirene-2,3-diol [cytosol] + (1R)-hydroxy-(2R)-glutathionyl-1,2-dihydronaphthalene [cytosol] + (1S)-hydroxy-(2S)-glutathionyl-1,2-dihydronaphthalene [cytosol] + 1,2-dihydroxy-3,4-epoxy-1,2,3,4-tetrahydronaphthalene [cytosol] + 1,2-naphthoquinone [cytosol] + 1,4-naphthoquinone [cytosol] + 1-naphthylamine [cytosol] + 1-nitro-5,6-dihydroxy-dihydronaphthalene [cytosol] + 1-nitro-5-glutathionyl-6-hydroxy-5,6-dihydronaphthalene [cytosol] + 1-nitro-5-hydroxy-6-glutathionyl-5,6-dihydronaphthalene [cytosol] + 1-nitro-7-glutathionyl-8-hydroxy-7,8-dihydronaphthalene [cytosol] + 1-nitro-7-hydroxy-8-glutathionyl-7,8-dihydronaphthalene [cytosol] + 2,2-dichloro-1,1-ethanediol [cytosol] + 2,3-dihydro-2-S-glutathionyl-3-hydroxy bromobenzene [cytosol] + 2-bromophenol [cytosol] + 3,4-dihydro-3-hydroxy-4-S-glutathionyl bromobenzene [cytosol] + 3-succinoylpyridine [cytosol] + 4-(methylnitrosamino)-1-(1-oxido-3-pyridinyl)-1-butanone [cytosol] + 4-(methylnitrosamino)-1-(3-pyridyl)-1-butanol glucuronide [cytosol] + 4-(methylnitrosamino)-1-(3-pyridyl-N-oxide)-1-butanol [cytosol] + 4,5-dihydro-4-hydroxy-5-S-glutathionyl-benzo[a]pyrene [cytosol] + 4-bromo-3,5-cyclohexadiene-1,2-dione [cytosol] + 6-[2,3-dihydroxy-1-(hydroxymethyl)propyl]-1,2-dihydro-7-hydroxy-9-methoxy-cyclopenta[c][1]benzopyran-3,4-dione [cytosol] + 7,8-dihydro-7-hydroxy-8-S-glutathionyl-benzo[a]pyrene [cytosol] + 7-hydroxymethyl-12-methylbenz[a]anthracene sulfate [cytosol] + 9-hydroxybenzo[a]pyrene-4,5-oxide [cytosol] + aflatoxin B1-endo-8,9-epoxide [cytosol] + aflatoxin B1-exo-8,9-epoxide-GSH [cytosol] + aflatoxin M1-8,9-epoxide [cytosol] + aflatoxin Q1 [cytosol] + benzo[a]pyrene-7,8-dihydrodiol-9,10-oxide [cytosol] + dichloroacetate [cytosol] + gamma-hydroxy-3-pyridinebutanoate [cytosol] + 2 hydrobromic acid [cytosol] + hydrochloride [cytosol] + nitrogen [cytosol] + NNAL-N-glucuronide [cytosol] + N-nitrosomethanamine [cytosol] + S-(1,2-dichlorovinyl)glutathione [cytosol] + S-(2,2-dichloro-1-hydroxy)ethyl glutathione [cytosol] + S-(2-hydroxyethyl)glutathione [cytosol] + trans-5,6-dihydro-5,6-dihydroxy-7,12-dimethylbenz[a]anthracene [cytosol] + trichloroethanol glucuronide [cytosol] => xenobiotics [extracellular]. MAR00035, no gene assigned.
- (11R)-HPETE [cytosol] + (13E)-11alpha-hydroxy-9,15-dioxoprost-13-enoate [cytosol] + (13E)-tetranor-16-carboxy-LTE4 [peroxisome] + (18R)-hydroxy-(5Z,8Z,11Z,14Z,16E)-eicosapentaenoic acid [cytosol] + 10,11-dihydro-12R-hydroxy-LTC4 [cytosol] + 10,11-dihydro-12R-hydroxy-LTC4 [mitochondria] + 10,11-dihydro-12R-hydroxy-LTC4 [peroxisome] + 10-HETE [cytosol] + 10-HETE [endoplasmic reticulum] + 10-hydroxy-octadec-(12Z)-enoate-9-beta-D-glucuronide [cytosol] + 10-hydroxy-octadec-(12Z)-enoate-9-beta-D-glucuronide [endoplasmic reticulum] + 11,12,15-THETA [cytosol] + 11,12-DHET [cytosol] + 11,12-dihydroxy-(5E,7E,9E,14Z)-eicosatetraenoate [cytosol] + 11,14,15-THETA [cytosol] + 11,15-cyclo-8,12,14-trihydroxy-(5Z,9E)-eicosadienoic acid [cytosol] + 11beta-hydroxyandrost-4-ene-3,17-dione [cytosol] + 11beta-hydroxyandrost-4-ene-3,17-dione [mitochondria] + 11beta-hydroxyandrost-4-ene-3,17-dione [endoplasmic reticulum] + 11-dehydro-thromboxane B2 [cytosol] + 11-HETE [cytosol] + 11-HpODE [cytosol] + 11-trans-LTE4 [cytosol] + 12(R)-HPETE [cytosol] + 12(S)-HHT [cytosol] + 12,20-diHETE [cytosol] + 12,20-diHETE [endoplasmic reticulum] + 12,20-dioxo-LTB4 [cytosol] + 12-epi-LTB4 [cytosol] + 12-hetre [cytosol] + 12-hydroperoxyeicosatetraenoate-glyceryl-ester [cytosol] + 12-hydroxy-13-O-D-glucuronoside-octadec-(9Z)-enoate [cytosol] + 12-hydroxy-13-O-D-glucuronoside-octadec-(9Z)-enoate [endoplasmic reticulum] + 12-hydroxy-arachidonate [endoplasmic reticulum] + 12-O-D-glucuronoside-13-hydroxyoctadec-(9Z)-enoate [cytosol] + 12-O-D-glucuronoside-13-hydroxyoctadec-(9Z)-enoate [endoplasmic reticulum] + 12-oxo-10,11-dihydro-20-COOH-LTB4 [cytosol] + 12-oxo-10,11-dihydro-20-COOH-LTB4 [endoplasmic reticulum] + 12-oxo-c-LTB3 [endoplasmic reticulum] + 12-oxoETE [cytosol] + 13(S)-HODE [cytosol] + 13,14-dihydro-15-keto-PGD2 [cytosol] + 13,14-dihydro-lipoxin A4 [cytosol] + 13-cis-retinoyl-beta-D-glucuronide [endoplasmic reticulum] + 13-HETE [cytosol] + 14,15-DHET [cytosol] + 14,15-EET [endoplasmic reticulum] + 15(S)-HEPE [cytosol] + 15(S)-HETrE [cytosol] + 15-deoxy-delta-12,14-PGD2 [cytosol] + 15-deoxy-delta-12,14-PGJ2 [cytosol] + 15-deoxy-PGD2 [cytosol] + 15-epi-lipoxin A4 [cytosol] + 15-epi-lipoxin A4 [peroxisome] + 15-epi-lipoxin A4 [endoplasmic reticulum] + 15-epi-lipoxin A5 [cytosol] + 15-epi-lipoxin A5 [peroxisome] + 15-epi-lipoxin A5 [endoplasmic reticulum] + 15-epi-lipoxin B4 [cytosol] + 15-epi-lipoxin B4 [peroxisome] + 15-epi-lipoxin B4 [endoplasmic reticulum] + 15-epi-lipoxin B5 [cytosol] + 15-epi-lipoxin B5 [peroxisome] + 15-epi-lipoxin B5 [endoplasmic reticulum] + 15-keto-prostaglandin F2alpha [cytosol] + 15-oxo-prostaglandin E2-glyceryl ester [cytosol] + 16(R)-HETE [cytosol] + 16,18-oxo-18-CoA-dinor-LTE4 [peroxisome] + 17-HETE [cytosol] + 18-COOH-LTB4 [mitochondria] + 18-COOH-LTE4 [peroxisome] + 18-HETE [cytosol] + 18-hydroxy-arachidonate [endoplasmic reticulum] + 19(S)-HETE [cytosol] + 20-hydroxy-5S-HETE [cytosol] + 20-hydroxy-LTB5 [cytosol] + 20-hydroxy-LTB5 [endoplasmic reticulum] + 20-OH-hepoxilin A3 [cytosol] + 20-OH-hepoxilin A3 [endoplasmic reticulum] + 20-trihydroxy-LTB4 [cytosol] + 3(S),10(R)-OH-octadeca-6-trans-4,12-cis-trienoate [mitochondria] + 3(S),10(R)-OH-octadeca-6-trans-4,12-cis-trienoate [peroxisome] + 5(S),6(S)-epoxy-15(R)-HEPE [nucleus] + 5(S)-HEPE [peroxisome] + 5(S)-HpEPE [nucleus] + 5,12,18R-TriHEPE [cytosol] + 5,12,20-TriHETE [cytosol] + 5,12-dihydroxy-(6E)-LTB5 [cytosol] + 5,15-DiHETE [cytosol] + 5,6-DHET [cytosol] + 5,6-EET [endoplasmic reticulum] + 5,6-epoxy-(8Z)-tetradecenoic acid [cytosol] + 5-oxo-12(R)-hydroxy-eicosa-(8E,10E,14Z)-trienoyl-CoA [cytosol] + 5-oxo-12(R)-hydroxy-eicosa-(8E,10E,14Z)-trienoyl-CoA [endoplasmic reticulum] + 5-oxo-12(S)-hydroxy-eicosa-(8E,10E,14Z)-trienoyl-CoA [cytosol] + 5-oxo-12(S)-hydroxy-eicosa-(8E,10E,14Z)-trienoyl-CoA [endoplasmic reticulum] + 6,7-dihydro-12-epi-LTB4 [cytosol] + 6,7-dihydro-12-epi-LTB4 [mitochondria] + 6,7-dihydro-12-epi-LTB4 [peroxisome] + 6,7-dihydro-LTB4 [cytosol] + 6,7-dihydro-LTB4 [mitochondria] + 6,7-dihydro-LTB4 [peroxisome] + 6,7-dihydro-LTB4 [endoplasmic reticulum] + 6-oxo-prostaglandin E1 [cytosol] + 6-oxo-prostaglandin F1alpha [endoplasmic reticulum] + 6-trans-12-epi-LTB4 [cytosol] + 6-trans-12-epi-LTB4 [mitochondria] + 6-trans-12-epi-LTB4 [peroxisome] + 6-trans-LTB4 [cytosol] + 6-trans-LTB4 [mitochondria] + 6-trans-LTB4 [peroxisome] + 7-HETE [cytosol] + 8(S)-HETE [cytosol] + 8,9-DHET [cytosol] + 8,9-EET [endoplasmic reticulum] + 8,9-epoxy-(5Z)-tetradecenoic acid [cytosol] + 8-HETE [cytosol] + 9-HETE [cytosol] + hepoxilin A3-c [cytosol] + hepoxilin A3-c [peroxisome] + leukotriene D5 [cytosol] + lipoxin A4 [nucleus] + lipoxin A4 [peroxisome] + lipoxin A4 [endoplasmic reticulum] + lipoxin B4 [peroxisome] + lipoxin B4 [endoplasmic reticulum] + malonic-dialdehyde [cytosol] + N-acetyl-LTE4 [cytosol] + N-acetyl-LTE4 [nucleus] + omega-carboxy-trinor-LTB4 [mitochondria] + omega-carboxy-trinor-LTB4 [peroxisome] + prostaglandin E2 [endoplasmic reticulum] + prostaglandin E3 [nucleus] + prostaglandin H1 [endoplasmic reticulum] + prostaglandin J2 [endoplasmic reticulum] + prostaglandin-PGB2-glyceryl ester [cytosol] + prostaglandin-PGE2-1-glyceryl ester [cytosol] + prostaglandin-PGE2-3-glyceryl ester [cytosol] + S-(11-hydroxy-9-deoxy-delta12-PGD2)-glutathione [cytosol] + S-(11-OH-9-deoxy-delta9,12-PGD2)-glutathione [cytosol] + S-(PGA1)-glutathione [cytosol] + S-(PGA2)-glutathione [cytosol] + S-(PGJ2)-glutathione [cytosol] + trioxilin A3 [cytosol] + trioxilin A3 [peroxisome] + trioxilin A3 [endoplasmic reticulum] + trioxilin B3 [cytosol] => arachidonate derivatives [extracellular]. MAR00036, no gene assigned.
- 16alpha-hydroxyestrone [cytosol] + 16alpha-hydroxyestrone [endoplasmic reticulum] + 19-hydroxytestosterone [endoplasmic reticulum] + 21-hydroxyallopregnanolone [cytosol] + 27alpha-hydroxy-7-dehydrocholesterol [cytosol] + 2-hydroxy-17beta-estradiol-1-S-glutathione [cytosol] + 2-hydroxy-17beta-estradiol-1-S-glutathione [mitochondria] + 2-hydroxy-17beta-estradiol-1-S-glutathione [peroxisome] + 2-hydroxy-17beta-estradiol-1-S-glutathione [endoplasmic reticulum] + 2-hydroxy-17beta-estradiol-4-S-glutathione [cytosol] + 2-hydroxy-17beta-estradiol-4-S-glutathione [mitochondria] + 2-hydroxy-17beta-estradiol-4-S-glutathione [peroxisome] + 2-hydroxy-17beta-estradiol-4-S-glutathione [endoplasmic reticulum] + 2-hydroxy-3-methoxy-17beta-estradiol [cytosol] + 2-hydroxy-3-methoxyestrone [cytosol] + 2-hydroxyestradiol-17beta [lysosome] + 2-hydroxyestradiol-17beta [endoplasmic reticulum] + 2-hydroxyestrone-1-S-glutathione [cytosol] + 2-hydroxyestrone-1-S-glutathione [mitochondria] + 2-hydroxyestrone-1-S-glutathione [peroxisome] + 2-hydroxyestrone-1-S-glutathione [endoplasmic reticulum] + 2-hydroxyestrone-4-S-glutathione [cytosol] + 2-hydroxyestrone-4-S-glutathione [mitochondria] + 2-hydroxyestrone-4-S-glutathione [peroxisome] + 2-hydroxyestrone-4-S-glutathione [endoplasmic reticulum] + 2-methoxyestradiol-17beta [cytosol] + 2-methoxyestrone [cytosol] + 2-methoxyestrone [endoplasmic reticulum] + 3alpha,7alpha,12alpha,25-tetrahydroxy-5beta-cholestane-24-one [endoplasmic reticulum] + 3alpha-hydroxy-5alpha-pregnan-20-one [cytosol] + 3-monoiodo-L-thyronine [endoplasmic reticulum] + 3-O-methyldopa [cytosol] + 4-(2-amino-3-hydroxyphenyl)-4-oxobutanoic acid-O-glucoside [cytosol] + 4-(methylnitrosamino)-1-(1-oxido-3-pyridinyl)-1-butanone [cytosol] + 4,6,7-trihydroxy-1,2,3,4-tetrahydroisoquinoline [cytosol] + 4,6-dihydroxyquinoline [cytosol] + 4,8-dihydroxyquinoline [cytosol] + 4-hydroxy-17beta-estradiol-2-S-glutathione [cytosol] + 4-hydroxy-17beta-estradiol-2-S-glutathione [mitochondria] + 4-hydroxy-17beta-estradiol-2-S-glutathione [peroxisome] + 4-hydroxy-17beta-estradiol-2-S-glutathione [endoplasmic reticulum] + 4-hydroxy-2-nonenal [cytosol] + 4-hydroxyestrone-2-S-glutathione [cytosol] + 4-hydroxyestrone-2-S-glutathione [mitochondria] + 4-hydroxyestrone-2-S-glutathione [peroxisome] + 4-hydroxyestrone-2-S-glutathione [endoplasmic reticulum] + 4-methoxy-17beta-estradiol [cytosol] + 4-methoxyestrone [cytosol] + estrone-2,3-semiquinone [endoplasmic reticulum] + estrone-3,4-semiquinone [endoplasmic reticulum] + methaneselenol [cytosol] => steroids [extracellular]. MAR00037, no gene assigned.
- 0.0721 glycyl-tRNA(gly) + 0.0801 L-alanyl-tRNA(ala) + 0.0512 L-arginyl-tRNA(arg) + 0.0375 L-asparaginyl-tRNA(asn) + 0.0556 L-aspartyl-tRNA(asp) + 0.0183 L-cysteinyl-tRNA(cys) + 0.0428 L-glutaminyl-tRNA(gln) + 0.0783 L-glutamyl-tRNA(glu) + 0.0228 L-histidyl-tRNA(his) + 0.0442 L-isoleucyl-tRNA(ile) + 0.0911 L-leucyl-tRNA(leu) + 0.0719 L-lysyl-tRNA(lys) + 0.0222 L-methionyl-tRNA(met) + 0.0368 L-phenylalanyl-tRNA(phe) + 0.051 L-prolyl-tRNA(pro) + 0.0661 L-seryl-tRNA(ser) + 0.0535 L-threonyl-tRNA(thr) + 0.0098 L-tryptophanyl-tRNA(trp) + 0.0281 L-tyrosyl-tRNA(tyr) + 0.0667 L-valyl-tRNA(val) => 0.0801 tRNA(ala) + 0.0512 tRNA(arg) + 0.0375 tRNA(asn) + 0.0556 tRNA(asp) + 0.0183 tRNA(cys) + 0.0428 tRNA(gln) + 0.0783 tRNA(glu) + 0.0721 tRNA(gly) + 0.0228 tRNA(his) + 0.0442 tRNA(ile) + 0.0911 tRNA(leu) + 0.0719 tRNA(lys) + 0.0222 tRNA(met) + 0.0368 tRNA(phe) + 0.051 tRNA(pro) + 0.0661 tRNA(ser) + 0.0535 tRNA(thr) + 0.0098 tRNA(trp) + 0.0281 tRNA(tyr) + 0.0667 tRNA(val) + protein pool biomass in the cytosol. Protein pool for biomass reaction, no gene assigned.
- 45 ATP [cytosol] + 0.0267 DNA [nucleus] + 45 H2O [cytosol] + 0.1124 RNA [cytosol] + 0.4062 glycogen [cytosol] + 0.0012 cofactor pool biomass [cytosol] + 5.3375 protein pool biomass [cytosol] + 0.2212 lipid pool biomass [cytosol] + 0.4835 metabolite pool biomass [cytosol] => 45 H+ [cytosol] + 45 Pi [cytosol] + biomass [cytosol]. Generic human cell biomass reaction, no gene assigned.
- 0.1155 cholesterol + 0.0115 cholesterol-ester pool + 0.0205 CL pool + 0.5029 PC-LD pool + 0.1905 PE-LD pool + 0.0692 PI pool + 0.019 PS-LD pool + 0.0613 SM pool + 0.0096 PG-CL pool => lipid pool biomass in the cytosol. Lipid pool for biomass reaction, no gene assigned.
- 0.0043 (S)-dihydroorotate + 0.0014 2,3-bisphospho-D-glycerate + 0.0022 3-phospho-D-glycerate + 0.0025 3-phosphoserine + 0.0002 acetyl-CoA + 0.0033 ADP + 0.0046 AKG + 0.0404 alanine + 0.0002 AMP + 0.0015 arginine + 0.0012 asparagine + 0.0865 aspartate + 0.0271 ATP + 0.0034 citrate + 0.0234 CoA + 0.0052 CTP + 0.0005 cysteine + 0.0001 dAMP + 0.0002 dCMP + 0.0094 DHAP + 0.0088 fructose-1,6-bisphosphate + 0.0006 fructose-6-phosphate + 0.0028 fumarate + 0.0008 GAP + 0.0002 GDP + 0.0039 glucose-6-phosphate + 0.3694 glutamate + 0.0998 glutamine + 0.0215 glycine + 0.0001 GMP + 0.0179 GSH + 0.0001 GSSG + 0.0039 GTP + 0.0024 histidine + 0.0002 isocitrate + 0.0102 isoleucine + 0.0102 leucine + 0.0029 lysine + 0.0081 malate + 0.0037 methionine + 0.0029 NAD+ + 0.0004 NADH + 0.0002 NADP+ + 0.0004 NADPH + 0.0049 phenylalanine + 0.0102 phenylpyruvate + 0.0071 proline + 0.034 pyruvate + 0.0002 ribose-5-phosphate + 0.0282 serine + 0.0388 threonine + 0.001 tryptophan + 0.0054 tyrosine + 0.0008 UDP + 0.0088 UDP-glucose + 0.0006 UDP-glucuronate + 0.052 UDP-N-acetylglucosamine + 0.0102 UTP + 0.0088 valine => metabolite pool biomass in the cytosol. Small metabolite pool for biomass reaction, no gene assigned.
- 0.0345 11-cis-retinol [cytosol] + 0.0172 18-hydroxy-all-trans-retinoate [cytosol] + 0.0172 18-hydroxy-all-trans-retinoate [endoplasmic reticulum] + 0.0172 24-oxo-1alpha,23,25-trihydroxyvitamin D3 [cytosol] + 0.0172 24-oxo-1alpha,23,25-trihydroxyvitamin D3 [mitochondria] + 0.0172 25-hydroxyvitamin D3-26,23-lactone [cytosol] + 0.0172 25-hydroxyvitamin D3-26,23-lactone [mitochondria] + 0.0345 3-carboxy-alpha-chromanol [cytosol] + 0.0172 4-hydroxyvitamin A1 [cytosol] + 0.0172 4-hydroxyvitamin A1 [endoplasmic reticulum] + 0.0172 4-OH-13-cis-retinal [cytosol] + 0.0172 4-OH-13-cis-retinal [endoplasmic reticulum] + 0.0172 4-OH-retinal [cytosol] + 0.0172 4-OH-retinal [endoplasmic reticulum] + 0.0345 4-oxo-13-cis-retinoate [endoplasmic reticulum] + 0.0172 4-oxo-9-cis-retinal [cytosol] + 0.0172 4-oxo-9-cis-retinal [endoplasmic reticulum] + 0.0172 4-oxo-9-cis-retinoyl-beta-glucuronide [cytosol] + 0.0172 4-oxo-9-cis-retinoyl-beta-glucuronide [endoplasmic reticulum] + 0.0172 4-oxo-all-trans-retinoate [cytosol] + 0.0172 4-oxo-all-trans-retinoate [endoplasmic reticulum] + 0.0345 4-oxoretinol [cytosol] + 0.0345 5,8-epoxy-13-cis-retinoate [cytosol] + 0.0345 9-cis-retinol [cytosol] + 0.0345 biotin [cytosol] + 0.0345 cobamide-coenzyme [mitochondria] + 0.0345 FADH2 [cytosol] + 0.0345 gamma-CEHC-glucuronide [cytosol] + 0.0345 heme [mitochondria] + 0.0345 L-carnitine [cytosol] + 0.0345 lipoic acid [cytosol] + 0.0345 N-retinylidene-N-retinylethanolamine [cytosol] + 0.0345 pyridoxal-phosphate [cytosol] + 0.0345 riboflavin [cytosol] + 0.0345 tetrahydrobiopterin [cytosol] + 0.0345 THF [cytosol] + 0.0345 thiamin-PP [cytosol] + 0.0345 ubiquinol [mitochondria] => cofactor pool biomass [cytosol]. Cofactors and vitamins pool for biomass reaction, no gene assigned.